new_model_v2 (LewisLabUCSD/celegans_reconciliation): glutathione metabolism
Organism: an organism or community that the file does not name
22 reactions and 33 genes.

- Reduced glutathione + RX => HX + glutathione-toxin conjugate in the mitochondrion. Glutathione transferase (EC 2.5.1.18), encoded by (D2024.7) or (K08F4.7) or (R03D7.6) or (F11G11.3) or (F11G11.2) or (K08F4.63). PMID 9512531, 20174640, 20096764, 18358814, 17989133. proteins: D2024.7, K08F4.7, R03D7.6, F11G11.3, F11G11.2, T28A11.11
- NADP+ + 2 Reduced glutathione <=> H+ + NADPH + Oxidized glutathione in the mitochondrion. Glutathione reductase (NADPH) (EC 1.8.1.7), encoded by C46F11.2. proteins: MONOMER909-3058
- Glycine + L-Cysteine => H2O + Cys-Gly in the cytosol. L-cysteinylglycine dipeptidase (EC 3.4.11.1), encoded by (ZK353.6) or (W07G4.4). proteins: ZK353.6, W07G4.4
- Glycine + L-Cysteine => H2O + Cys-Gly in the mitochondrion. L-cysteinylglycine dipeptidase (EC 3.4.11.1), encoded by W07G4.4. proteins: W07G4.4
- oxidized glutaredoxin + 2 e(-) => reduced glutaredoxin in the cytosol. GLUTAREDOXIN_RXN_c, no gene assigned.
- 2 Reduced glutathione + Hydrogen peroxide => 2 H2O + Oxidized glutathione in the mitochondrion. glutathione peroxidase (EC 1.11.1.9), encoded by F55A3.5. proteins: F55A3.5
- ATP + L-Glutamate + L-Cysteine => ADP + 2 H+ + Phosphate + gamma-L-Glutamyl-L-cysteine in the cytosol. Glutamate--cysteine ligase (EC 6.3.2.2), encoded by F37B12.2. proteins: F37B12.2
- ATP + Glycine + gamma-L-Glutamyl-L-cysteine => ADP + 2 H+ + Phosphate + Reduced glutathione in the cytosol. glutathione synthetase (EC 6.3.2.3), encoded by M176.2. proteins: M176.2
- L-Asparagine + Reduced glutathione => Cys-Gly + L-glutamyl-asparagine in the cytosol. RXN909_236_c (EC 2.3.2.2), encoded by (C53D5.5) or (Y7A9A.1) or (T19H12.6) or (T03D8.6). proteins: C53D5.5, Y7A9A.1, T19H12.6, MONOMER909-991
- Reduced glutathione + RX => HX + glutathione-toxin conjugate in the cytosol. Glutathione transferase (EC 2.5.1.18), encoded by (D2024.7) or (ZK1320.1) or (R107.70) or (R107.70) or (K08F4.116) or (K08F4.7) or (R03D7.6) or (K08F4.6) or (K08F4.118) or (K08F4.11) or (F11G11.3) or (F11G11.2) or (F11G11.1) or (R107.7) or (C29E4.7) or (C29E4.7) or (K08F4.74) or (K08F4.63) or (K08F4.65). PMID 9512531, 20174640, 20855423, 19023415, 17989133, 20096764, 18358814. proteins: D2024.7, ZK1320.1, Y45G12C.2, R07B1.4, K08F4.7, R03D7.6, K08F4.6, F35E8.8, K08F4.11, F11G11.3, F11G11.2, F11G11.1, R107.7, 
                        C29E4.7, F13A7.10, T28A11.11, F37F2.3
- H+ + L-Alanine + Reduced glutathione => Cys-Gly + Gamma-L-glutamyl-D-alanine in the cytosol. RXN909_232_c (EC 2.3.2.2), encoded by (C53D5.5) or (Y7A9A.1) or (T19H12.6) or (T03D8.6). proteins: C53D5.5, Y7A9A.1, T19H12.6, MONOMER909-991
- NADP+ + 2 Reduced glutathione <=> H+ + NADPH + Oxidized glutathione in the cytosol. Glutathione reductase (NADPH) (EC 1.8.1.7), encoded by C46F11.2. proteins: MONOMER909-3058
- H+ + L-Glutamine + Reduced glutathione => Cys-Gly + L-glutamyl-glutamine in the cytosol. RXN909_234_c (EC 2.3.2.2), encoded by (C53D5.5) or (Y7A9A.1) or (T19H12.6) or (T03D8.6). proteins: C53D5.5, Y7A9A.1, T19H12.6, MONOMER909-991
- 2 Reduced glutathione + Dehydroascorbate => H+ + Oxidized glutathione + L-Ascorbate in the cytosol. Glutathione dehydrogenase (ascorbate) (EC 1.8.5.1), no gene assigned.
- 5 H+ + O2 + L-Ascorbate => 2 H2O + monodehydroascorbate in the cytosol. RXN_3541_c (EC 1.10.3.3), no gene assigned.
- NADPH + 2 monodehydroascorbate => 3 H+ + NADP+ + 2 L-Ascorbate in the cytosol. monodehydroascorbate reductase (NADPH) (EC 1.6.5.4), no gene assigned.
- 4 H+ + Hydrogen peroxide + 2 L-Ascorbate => 2 H2O + 2 monodehydroascorbate in the cytosol. RXN_3521_c (EC 1.11.1.11), no gene assigned.
- 2 monodehydroascorbate => 3 H+ + L-Ascorbate + Dehydroascorbate in the cytosol. RXN_3523_c, no gene assigned. Spontaneous reaction
- H+ + L-Methionine + Reduced glutathione => Cys-Gly + L-glutamyl-methionine in the cytosol. RXN909_235_c (EC 2.3.2.2), encoded by (C53D5.5) or (Y7A9A.1) or (T19H12.6) or (T03D8.6). proteins: C53D5.5, Y7A9A.1, T19H12.6, MONOMER909-991
- H+ + L-Cysteine + Reduced glutathione => Cys-Gly + gamma-L-Glutamyl-L-cysteine in the cytosol. RXN909_233_c (EC 2.3.2.2), encoded by (C53D5.5) or (Y7A9A.1) or (T19H12.6) or (T03D8.6). proteins: C53D5.5, Y7A9A.1, T19H12.6, MONOMER909-991
- H+ + L-Serine + Reduced glutathione => Cys-Gly + L-glutamyl-Serine in the cytosol. RXN909_242_c (EC 2.3.2.2), no gene assigned.
- Hydrogen peroxide + 2 Reduced glutathione => 2 H2O + Oxidized glutathione in the cytosol. glutathione peroxidase (EC 1.11.1.9), encoded by (R03G5.5) or (C11E4.2) or (C11E4.1) or (Y94H6A.4) or (R05H10.5) or (F55A3.5) or (F26E4.12). proteins: MONOMER909-564, C11E4.2, C11E4.1, Y94H6A.4, R05H10.5, F55A3.5, F26E4.12

Genes: C53D5.5, Y7A9A.1, T19H12.6, T03D8.6, D2024.7, ZK1320.1, R107.70, K08F4.116, K08F4.7, R03D7.6, K08F4.6, K08F4.118, K08F4.11, F11G11.3, F11G11.2, F11G11.1, R107.7, C29E4.7, K08F4.74, K08F4.63, K08F4.65, C46F11.2, ZK353.6, W07G4.4, M176.2, R03G5.5, C11E4.2, C11E4.1, Y94H6A.4, R05H10.5, F55A3.5, F26E4.12, F37B12.2